A KEGG organism pathway
Organism: Thermaerobacter sp. PB12/4term (Prokaryotes > Bacteria > Clostridia > Thermaerobacter)
Genes are placed on KEGG's reference pathway by orthology. The organism may not use every step.

[Reactions]
Nicotinate D-ribonucleotide <=> Deamino-NAD+. ATP + Nicotinate D-ribonucleotide <=> Diphosphate + Deamino-NAD+ (R03005, EC 2.7.7.18). Catalysed by nicotinate-nucleotide adenylyltransferase: DYI95_010970.
Nicotinate D-ribonucleotide <=> Nicotinate. Nicotinate D-ribonucleotide + Diphosphate + ADP + Orthophosphate <=> Nicotinate + 5-Phospho-alpha-D-ribose 1-diphosphate + ATP + H2O + H+ (R01724, EC 6.3.4.21). Catalysed by nicotinate phosphoribosyltransferase: DYI95_005585.
Nicotinate D-ribonucleotide => Nicotinate D-ribonucleoside. Nicotinate D-ribonucleotide + H2O <=> Nicotinate D-ribonucleoside + Orthophosphate (R03346, EC 3.1.3.5). Catalysed by 5'-nucleotidase: DYI95_009935; 5'/3'-nucleotidase: surE (DYI95_005430).
Deamino-NAD+ => Nicotinate D-ribonucleotide. Deamino-NAD+ + H2O <=> AMP + Nicotinate D-ribonucleotide (R03004, EC 3.6.1.9). Catalysed by nucleoside triphosphate diphosphatase: DYI95_000300.
Nicotinamide => Nicotinate. Nicotinamide + H2O <=> Nicotinate + Ammonia (R01268, EC 3.5.1.19). Catalysed by nicotinamidase/pyrazinamidase: pncA (DYI95_008090).
NAD+ => Nicotinamide D-ribonucleotide. NAD+ + H2O <=> AMP + Nicotinamide D-ribonucleotide (R00103, EC 3.6.1.9). Catalysed by nucleoside triphosphate diphosphatase: DYI95_000300.
Nicotinamide D-ribonucleotide <=> NAD+. ATP + Nicotinamide D-ribonucleotide <=> Diphosphate + NAD+ (R00137, EC 2.7.7.18). Catalysed by nicotinate-nucleotide adenylyltransferase: DYI95_010970.
NAD+ => NADP+. ATP + NAD+ <=> ADP + NADP+ (R00104, EC 2.7.1.23). Catalysed by NAD+ kinase: DYI95_005790.
NAD+ => Nicotinamide. NAD+ + Histone N6-acetyl-L-lysine + H2O <=> Nicotinamide + Histone-L-lysine + O-Acetyl-ADP-ribose + H+ (R10633, EC 2.3.1.286). Catalysed by NAD-dependent protein deacetylase/lipoamidase: DYI95_008815, DYI95_003140.
NAD+ => Nicotinamide. NAD+ + Protein N6-acetyl-L-lysine + H2O <=> Nicotinamide + Protein lysine + O-Acetyl-ADP-ribose + H+ (R10634, EC 2.3.1.286). Catalysed by NAD-dependent protein deacetylase/lipoamidase: DYI95_008815, DYI95_003140.
Nicotinamide D-ribonucleotide => Nicotinamide-beta-riboside. Nicotinamide D-ribonucleotide + H2O <=> Nicotinamide-beta-riboside + Orthophosphate (R02323, EC 3.1.3.5). Catalysed by 5'-nucleotidase: DYI95_009935; 5'/3'-nucleotidase: surE.

This pathway is Nicotinate and nicotinamide metabolism - Thermaerobacter sp. PB12/4term.
KEGG pathway thep00760
Class: Metabolism > Metabolism of cofactors and vitamins
